A KEGG organism pathway
Organism: Brucella abortus bv. 1 9-941 (Prokaryotes > Bacteria > Alphaproteobacteria > Brucella)
Derived from the reference map by orthology, which does not show that the pathway is active here.

## Reaction sequence 1
(1) D-Fructose 6-phosphate => D-Glucosamine 6-phosphate. L-Glutamine + D-Fructose 6-phosphate <=> L-Glutamate + D-Glucosamine 6-phosphate (R00768, EC 2.6.1.16). Catalysed by glutamine---fructose-6-phosphate transaminase (isomerizing): nagB (BruAb2_0321), glmS (BruAb2_0642).
(2) D-Glucosamine 6-phosphate => alpha-D-Glucosamine 1-phosphate. alpha-D-Glucosamine 1-phosphate <=> D-Glucosamine 6-phosphate (R02060, EC 5.4.2.10). Catalysed by phosphoglucosamine mutase: glmM (BruAb1_1675).
(3) alpha-D-Glucosamine 1-phosphate => N-Acetyl-alpha-D-glucosamine 1-phosphate. Acetyl-CoA + alpha-D-Glucosamine 1-phosphate <=> CoA + N-Acetyl-alpha-D-glucosamine 1-phosphate (R05332, EC 2.3.1.157). Catalysed by bifunctional UDP-N-acetylglucosamine pyrophosphorylase / glucosamine-1-phosphate N-acetyltransferase: glmU (BruAb2_0641).
(4) N-Acetyl-alpha-D-glucosamine 1-phosphate => UDP-N-acetyl-alpha-D-glucosamine. UTP + N-Acetyl-alpha-D-glucosamine 1-phosphate <=> Diphosphate + UDP-N-acetyl-alpha-D-glucosamine (R00416, EC 2.7.7.23). Catalysed by bifunctional UDP-N-acetylglucosamine pyrophosphorylase / glucosamine-1-phosphate N-acetyltransferase: glmU.
(5) UDP-N-acetyl-alpha-D-glucosamine => UDP-N-acetyl-3-(1-carboxyvinyl)-D-glucosamine. Phosphoenolpyruvate + UDP-N-acetyl-alpha-D-glucosamine <=> UDP-N-acetyl-3-(1-carboxyvinyl)-D-glucosamine + Orthophosphate (R00660, EC 2.5.1.7). Catalysed by UDP-N-acetylglucosamine 1-carboxyvinyltransferase: murA (BruAb1_0282).
(6) UDP-N-acetyl-3-(1-carboxyvinyl)-D-glucosamine => UDP-N-acetylmuramate. UDP-N-acetylmuramate + NAD+ <=> UDP-N-acetyl-3-(1-carboxyvinyl)-D-glucosamine + NADH + H+ (R03191, EC 1.3.1.98). Catalysed by UDP-N-acetylmuramate dehydrogenase: murB (BruAb1_1424). Alternatively: UDP-N-acetylmuramate + NADP+ <=> UDP-N-acetyl-3-(1-carboxyvinyl)-D-glucosamine + NADPH + H+ (R03192, EC 1.3.1.98). Catalysed by UDP-N-acetylmuramate dehydrogenase: murB.

## Reaction sequence 2
(1) D-Fructose 6-phosphate <=> D-Mannose 6-phosphate. D-Mannose 6-phosphate <=> D-Fructose 6-phosphate (R00772, EC 5.3.1.8). Catalysed by mannose-1-phosphate guanylyltransferase / mannose-6-phosphate isomerase: BruAb2_0834; mannose-6-phosphate isomerase: manA (BruAb1_0562).
(2) D-Mannose 6-phosphate <=> D-Mannose 1-phosphate (R01818, EC 5.4.2.8). Catalysed by phosphomannomutase: BruAb1_0560, BruAb2_0833.
(3) D-Mannose 1-phosphate => GDP-mannose. GTP + D-Mannose 1-phosphate <=> Diphosphate + GDP-mannose (R00885, EC 2.7.7.13). Catalysed by mannose-1-phosphate guanylyltransferase: BruAb1_0561; mannose-1-phosphate guanylyltransferase / mannose-6-phosphate isomerase: BruAb2_0834.
(4) GDP-mannose => GDP-4-dehydro-6-deoxy-D-mannose. GDP-mannose <=> GDP-4-dehydro-6-deoxy-D-mannose + H2O (R00888, EC 4.2.1.47). Catalysed by GDPmannose 4,6-dehydratase: gmd (BruAb1_0545).
(5) GDP-4-dehydro-6-deoxy-D-mannose => GDP-4-amino-4,6-dideoxy-alpha-D-mannose. GDP-4-amino-4,6-dideoxy-alpha-D-mannose + 2-Oxoglutarate <=> GDP-4-dehydro-6-deoxy-D-mannose + L-Glutamate (R10460, EC 2.6.1.102). Catalysed by perosamine synthetase: BruAb1_0544.

## Reaction sequence 3
(1) alpha-D-Glucose => alpha-D-Glucose 6-phosphate. ATP + alpha-D-Glucose <=> ADP + alpha-D-Glucose 6-phosphate (R01786, EC 2.7.1.2). Catalysed by glucokinase: glk (BruAb2_0989).
(2) alpha-D-Glucose 6-phosphate => D-Glucose 1-phosphate. D-Glucose 1-phosphate <=> alpha-D-Glucose 6-phosphate (R00959, EC 5.4.2.2). Catalysed by phosphoglucomutase: pgm (BruAb1_0058).
(3) D-Glucose 1-phosphate => UDP-glucose. UTP + D-Glucose 1-phosphate <=> Diphosphate + UDP-glucose (R00289, EC 2.7.7.9). Catalysed by UTP--glucose-1-phosphate uridylyltransferase: galU (BruAb2_0071).

## Reaction sequence 4
(1) UDP-glucose => UDP-glucuronate. UDP-glucose + H2O + 2 NAD+ <=> UDP-glucuronate + 2 NADH + 2 H+ (R00286, EC 1.1.1.22). Catalysed by UDPglucose 6-dehydrogenase: ugd (BruAb2_0677).
(2) UDP-glucuronate => UDP-D-xylose. UDP-glucuronate <=> UDP-D-xylose + CO2 (R01384, EC 4.1.1.35). Catalysed by UDP-glucuronate decarboxylase: BruAb2_0680.
(3) UDP-D-xylose <=> UDP-L-arabinose. UDP-L-arabinose <=> UDP-D-xylose (R01473, EC 5.1.3.5). Catalysed by UDP-arabinose 4-epimerase: galE-2 (BruAb2_0679).

## Reaction sequence 5 (genes listed for only part of it)
(1) D-Ribulose 5-phosphate => D-Arabinose 5-phosphate. D-Arabinose 5-phosphate <=> D-Ribulose 5-phosphate (R01530, EC 5.3.1.13). Catalysed by arabinose-5-phosphate isomerase: BruAb2_0073.
(2) D-Arabinose 5-phosphate => 3-Deoxy-D-manno-octulosonate 8-phosphate. 3-Deoxy-D-manno-octulosonate 8-phosphate + Orthophosphate <=> Phosphoenolpyruvate + D-Arabinose 5-phosphate + H2O (R03254, EC 2.5.1.55). Catalysed by 2-dehydro-3-deoxyphosphooctonate aldolase (KDO 8-P synthase): kdsA (BruAb1_1139).
(3) 3-Deoxy-D-manno-octulosonate 8-phosphate => 3-Deoxy-D-manno-octulosonate. Reaction R03350. No gene is listed for this step.
(4) 3-Deoxy-D-manno-octulosonate => CMP-3-deoxy-D-manno-octulosonate. CTP + 3-Deoxy-D-manno-octulosonate <=> Diphosphate + CMP-3-deoxy-D-manno-octulosonate (R03351, EC 2.7.7.38). Catalysed by 3-deoxy-manno-octulosonate cytidylyltransferase (CMP-KDO synthetase): kdsB (BruAb1_0038).

## Reaction sequence 6 (genes listed for only part of it)
(1) 1,6-Anhydro-N-acetyl-beta-muramate => N-Acetylmuramic acid 6-phosphate. ATP + 1,6-Anhydro-N-acetyl-beta-muramate + H2O <=> ADP + N-Acetylmuramic acid 6-phosphate (R12755, EC 2.7.1.170). Catalysed by anhydro-N-acetylmuramic acid kinase: BruAb1_0936.
(2) N-Acetylmuramic acid 6-phosphate => N-Acetylmuramate. Reaction R11785. No gene is listed for this step.
(3) N-Acetylmuramate => N-Acetylmuramic acid alpha-1-phosphate. N-Acetylmuramate + ATP <=> N-Acetylmuramic acid alpha-1-phosphate + ADP (R11024, EC 2.7.1.221). Catalysed by N-acetylmuramate 1-kinase: BruAb1_2075.
(4) N-Acetylmuramic acid alpha-1-phosphate => UDP-N-acetylmuramate. N-Acetylmuramic acid alpha-1-phosphate + UTP <=> UDP-N-acetylmuramate + Diphosphate (R11025, EC 2.7.7.99). Catalysed by N-acetyl-alpha-D-muramate 1-phosphate uridylyltransferase: BruAb1_2076.

## Further reactions
* UDP-2-acetamido-2-deoxy-alpha-D-ribo-hex-3-uluronate => UDP-2-acetamido-3-amino-2,3-dideoxy-alpha-D-glucuronate. UDP-2-acetamido-2-deoxy-alpha-D-ribo-hex-3-uluronate + L-Glutamate <=> UDP-2-acetamido-3-amino-2,3-dideoxy-alpha-D-glucuronate + 2-Oxoglutarate (R10141, EC 2.6.1.98). Catalysed by UDP-2-acetamido-2-deoxy-ribo-hexuluronate aminotransferase: BruAb1_1588.
* GDP-4-amino-4,6-dideoxy-alpha-D-mannose => GDP-N-formyl-alpha-D-perosamine. 10-Formyltetrahydrofolate + GDP-4-amino-4,6-dideoxy-alpha-D-mannose <=> Tetrahydrofolate + GDP-N-formyl-alpha-D-perosamine (R12790, EC 2.1.2.14). Catalysed by GDP-perosamine N-formyltransferase: BruAb1_0540.
* UDP-glucose <=> UDP-alpha-D-galactose (R00291, EC 5.1.3.2). Catalysed by UDP-glucose 4-epimerase: galE-1 (BruAb1_1071).
* alpha-D-Glucose 6-phosphate <=> D-Fructose 6-phosphate (R13199, EC 5.3.1.9). Catalysed by glucose-6-phosphate isomerase: pgi (BruAb1_0311).
* N-Acetyl-D-glucosamine => N-Acetyl-alpha-D-glucosamine 1-phosphate. N-Acetyl-D-glucosamine + ATP <=> N-Acetyl-alpha-D-glucosamine 1-phosphate + ADP (R08968, EC 2.7.1.162, 2.7.1.-). Catalysed by N-acetylmuramate 1-kinase: BruAb1_2075.
* D-Fructose => D-Fructose 6-phosphate. ATP + D-Fructose <=> ADP + D-Fructose 6-phosphate (R00760, EC 2.7.1.4). Catalysed by fructokinase: cscK (BruAb1_0112).

This pathway is Biosynthesis of nucleotide sugars - Brucella abortus bv. 1 9-941.
KEGG pathway bmb01250
Class: Pathway map

## Modules complete in this genome
* UDP-Glc biosynthesis, Glc => UDP-Glc (M00549)
* UDP-GlcNAc biosynthesis, prokaryotes, Fru-6P => UDP-GlcNAc (M00909)
* UDP-MurNAc biosynthesis, Fru-6P => UDP-MurNAc (M00995)
* UDP-Xyl/L-Ara biosynthesis, UDP-Glc => UDP-Xyl => UDP-L-Ala (M00997)
* GDP-D-Rha4NFormyl biosynthesis, GDP-Man => GDP-D-Rha4N => GDP-D-Rha4NFormyl (M01034)
* GDP-D-Rha4N biosynthesis, Fru-6P => GDP-D-Rha4N (M01006)
* GDP-Man biosynthesis, Fru-6P => GDP-Man (M01000)
